One subsystem of Prevotella_sp._TF2-5_[PrespTF25_FD]-draft (thh32/MiMiC2), a genome-scale metabolic model of Prevotella sp.: 4 reactions and 2 genes.

reaction | equation | compartment | EC | gene rule | PMID
L-methionine methanethiol-lyase (deaminating;2-oxobutanoate-forming) | H2O + L-Methionine → NH3 + MTTL + 2-Oxobutyrate | cytosol | 4.4.1.11 | scaffold00001_79848_81122 or scaffold00007_96208_97494 | -
Selenomethionine methanethiol-lyase (deaminating) | H2O + Selenomethionine ⇌ NH3 + 2-Oxobutyrate + Methaneselenol | cytosol | 4.4.1.1, 4.2.1.15 | scaffold00001_79848_81122 or scaffold00007_96208_97494 | -
L-methionine methanethiol-lyase | L-Methionine ⇌ MTTL + 2-Aminobut-2-enoate | cytosol | 4.4.1.11 | scaffold00001_79848_81122 or scaffold00007_96208_97494 | -
2-Aminobut-2-enoate aminohydrolase (spontaneous) | H2O + 2-Aminobut-2-enoate → NH3 + 2-Oxobutyrate | cytosol | 4.4.1.1, 4.2.1.15 | scaffold00001_79848_81122 or scaffold00007_96208_97494 | -

Genes: scaffold00001_79848_81122, scaffold00007_96208_97494

Subsystem: L-methionine degradation II